Organism: Bos taurus
Category: Metabolite Pathway / Metabolic
Propagated by homology from SMP0024157

Description:
A triglyceride (TG, triacylglycerol, TAG, or triacylglyceride) is an ester derived from glycerol and three fatty acids. Triglycerides are the main constituents of body fat in humans and other animals, as well as vegetable fat. They are also present in the blood to enable the bidirectional transference of adipose fat and blood glucose from the liver, and are a major component of human skin oils. (Wikipedia) De novo biosynthesis of triglycerides is also known as the phosphatidic acid pathway, and it is mainly associated with the liver and adipose tissue. All membrane-localized enzymes are coloured dark green in the image. First, dihydroxyacetone phosphate (or glycerone phosphate) from glycolysis is used by the cytosolic enzyme glycerol-3-phosphate dehydrogenase [NAD(+)] to synthesize sn-glycerol 3-phosphate. Second, the mitochondrial outer membrane enzyme glycerol-3-phosphate acyltransferase esterifies an acyl-group to the sn-1 position of sn-glycerol 3-phosphate to form 1-acyl-sn-glycerol 3-phosphate (lysophosphatidic acid or LPA). The next three steps are localized to the endoplasmic reticulum membrane. The enzyme 1-acyl-sn-glycerol-3-phosphate acyltransferase converts LPA into phosphatidic acid (1,2-diacyl-sn-glycerol 3-phosphate) by esterifying an acyl-group to the sn-2 position of the glycerol backbone. Next, magnesium-dependent phosphatidate phosphatase catalyzes the conversion of phosphatidic acid into diacylglycerol. Last, the enzyme diacylglycerol O-acyltransferase synthesizes triacylglycerol from diacylglycerol and a fatty acyl-CoA.

Reactions among these elements:
1. Dihydroxyacetone phosphate + NADH => Glycerol 3-phosphate + NAD; catalysed by Glycerol-3-phosphate dehydrogenase [NAD(+)], cytoplasmic (GPD1)
2. Linoleoyl-CoA + Glycerol 3-phosphate => Coenzyme A + LysoPA(18:2(9Z,12Z)/0:0); catalysed by Glycerol-3-phosphate acyltransferase (GNPAT), glycerol-3-phosphate acyltransferase
3. LysoPA(18:2(9Z,12Z)/0:0) + Stearoyl-CoA => Coenzyme A + PA(18:2(9Z,12Z)/18:0); catalysed by 1-Acyl-sn-glycerol-3-phosphate acyltransferase
4. PA(18:2(9Z,12Z)/18:0) + Water => DG(18:2(9Z,12Z)/18:0/0:0) + Phosphate; catalysed by Phosphatidate phosphatase
5. DG(18:2(9Z,12Z)/18:0/0:0) + Linoleoyl-CoA => TG(18:2(9Z,12Z)/18:0/18:2(9Z,12Z)) + Coenzyme A; catalysed by Diacylglycerol O-acyltransferase

Proteins:
Glycerol-3-phosphate dehydrogenase [NAD(+)], cytoplasmic (GPD1, Q5EA88)

Metabolites:
Coenzyme A; DG(18:2(9Z,12Z)/18:0/0:0); Dihydroxyacetone phosphate; Glycerol 3-phosphate; Hydrogen Ion; Linoleoyl-CoA; LysoPA(18:2(9Z,12Z)/0:0); NAD; NADH; PA(18:2(9Z,12Z)/18:0); Phosphate; Stearoyl-CoA; TG(18:2(9Z,12Z)/18:0/18:2(9Z,12Z)); Water

References:
PMID 16305752, PMID 16276094, PMID 11860120, PMID 19393038, PMID 11827942, PMID 12077321

Pathway: De Novo Triacylglycerol Biosynthesis TG(18:2(9Z,12Z)/18:0/18:2(9Z,12Z)) (SMP0156658)